AGORA2 Rhizobium leguminosarum bv phaseoli 4292: Thiamine metabolism
Organism: Rhizobium leguminosarum bv phaseoli 4292
10 reactions and 12 genes.

reaction | equation | compartment | EC | gene rule | PMID
AHMMPS: 4-amino-5-hydroxymethyl-2-methylpyrimidine synthetase | 5-amino-1-(5-phospho-D-ribosyl)imidazole + H2O → 4-Amino-5-hydroxymethyl-2-methylpyrimidine + glycolaldehyde + 0.5 O2 + phosphate | cytosol | - | RLEG18_RS0124735 | -
HMPK1: hydroxymethylpyrimidine kinase (ATP) | 4-Amino-5-hydroxymethyl-2-methylpyrimidine + ATP → 4-Amino-2-methyl-5-phosphomethylpyrimidine + ADP + H+ | cytosol | 2.7.1.49 | RLEG18_RS0131075 | -
PMPK: phosphomethylpyrimidine kinase | 4-Amino-2-methyl-5-phosphomethylpyrimidine + ATP → 2-Methyl-4-amino-5-hydroxymethylpyrimidine diphosphate + ADP | cytosol | 2.7.4.7 | RLEG18_RS0131075 | -
TMPPP: thiamine-phosphate diphosphorylase | 2-Methyl-4-amino-5-hydroxymethylpyrimidine diphosphate + 4-Methyl-5-(2-phosphoethyl)-thiazole + H+ → Diphosphate + Thiamin monophosphate | cytosol | 2.5.1.3 | RLEG18_RS0124715 or RLEG18_RS0131080 | -
AMPMS2: 4-amino-2-methyl-5-phosphomethylpyrimidine synthetase | 5-amino-1-(5-phospho-D-ribosyl)imidazole + H2O + NAD+ → 4-Amino-2-methyl-5-phosphomethylpyrimidine + 2 Formate + 3 H+ + NADH | cytosol | - | - | -
GLYO: Glycine oxidase | Glycine + O2 → Hydrogen peroxide + Iminoglycine | cytosol | 1.4.3.19 | RLEG18_RS0124730 or RLEG18_RS0112315 | -
GLYO1: Glycine oxidase | Glycine + H2O + O2 → glyoxylate + Hydrogen peroxide + Ammonium | cytosol | 1.4.3.19, 1.4.3.3 | RLEG18_RS0112315 or RLEG18_RS0124730 | -
HETZK: hydroxyethylthiazole kinase | 4-Methyl-5-(2-hydroxyethyl)-thiazole + ATP → 4-Methyl-5-(2-phosphoethyl)-thiazole + ADP + H+ | cytosol | 2.7.1.50 | RLEG18_RS0131085 | -
THZPSN: thiazole phosphate synthesis | ATP + L-cysteine + 1-deoxy-D-xylulose 5-phosphate + L-tyrosine → 4-Hydroxy-benzyl alcohol + 4-Methyl-5-(2-phosphoethyl)-thiazole + L-alanine + AMP + CO2 + H2O + H+ + Diphosphate | cytosol | - | RLEG18_RS0124725 and unknown genes and (RLEG18_RS0128085 or RLEG18_RS0106985) and unknown gene and RLEG18_RS0124720 | -
TMDPK: Thiamin Pyrophosphokinase (Ec 2.7.6.2) | ATP + Thiamin → AMP + H+ + Thiamine diphosphate | cytosol | 2.7.6.2 | RLEG18_RS0117420 | -